Alanine, aspartate and glutamate metabolism - Microcystis sp. BLCC-F210
KEGG pathway mibl00250
Organism: Microcystis sp. BLCC-F210 (Prokaryotes > Bacteria > Cyanobacteriota > Microcystis)
The steps and any description are KEGG's general ones. This genome's genes are matched to them by orthology.
Only part of this genome's gene assignments is listed here.
Class: Metabolism > Amino acid metabolism

Reactions
- L-Glutamate <=> Ammonia + 2-Oxoglutarate. L-Glutamate + NADP+ + H2O <=> 2-Oxoglutarate + Ammonia + NADPH + H+ (R00248, EC 1.4.1.13). Catalysed by glutamate synthase (NADPH) small chain: ACE3JL_01900.
- L-Glutamine + 2-Oxoglutarate => L-Glutamate. 2 L-Glutamate + NADP+ <=> L-Glutamine + 2-Oxoglutarate + NADPH + H+ (R00114, EC 1.4.1.13). Catalysed by glutamate synthase (NADPH) small chain: ACE3JL_01900.
- L-Glutamine => Ammonia + L-Glutamate. L-Glutamine + H2O <=> L-Glutamate + Ammonia (R00256, EC 3.5.1.2, 6.3.5.5). Catalysed by carbamoyl-phosphate synthase large subunit: carB (ACE3JL_11735); carbamoyl-phosphate synthase small subunit: carA (ACE3JL_08665); phosphoribosylformylglycinamidine synthase subunit PurQ / glutaminase: purQ (ACE3JL_18520).
- L-Glutamine => Carbamoyl phosphate. 2 ATP + L-Glutamine + HCO3- + H2O <=> 2 ADP + Orthophosphate + L-Glutamate + Carbamoyl phosphate (R00575, EC 6.3.5.5). Catalysed by carbamoyl-phosphate synthase large subunit: carB; carbamoyl-phosphate synthase small subunit: carA.
- L-Glutamine => D-Glucosamine 6-phosphate. L-Glutamine + D-Fructose 6-phosphate <=> L-Glutamate + D-Glucosamine 6-phosphate (R00768, EC 2.6.1.16). Catalysed by glutamine---fructose-6-phosphate transaminase (isomerizing): glmS (ACE3JL_23400).
- L-Glutamine => 5-Phosphoribosylamine. 5-Phosphoribosylamine + Diphosphate + L-Glutamate <=> L-Glutamine + 5-Phospho-alpha-D-ribose 1-diphosphate + H2O (R01072, EC 2.4.2.14). Catalysed by amidophosphoribosyltransferase: purF (ACE3JL_17035).
- (S)-1-Pyrroline-5-carboxylate <=> L-Glutamate. (S)-1-Pyrroline-5-carboxylate + NAD+ + 2 H2O <=> L-Glutamate + NADH + H+ (R00707, EC 1.2.1.88). Catalysed by RHH-type transcriptional regulator, proline utilization regulon repressor / proline dehydrogenase / delta 1-pyrroline-5-carboxylate dehydrogenase: pruA (ACE3JL_19750).
- (S)-1-Pyrroline-5-carboxylate <=> L-Glutamate. (S)-1-Pyrroline-5-carboxylate + NADP+ + 2 H2O <=> L-Glutamate + NADPH + H+ (R00708, EC 1.2.1.88). Catalysed by RHH-type transcriptional regulator, proline utilization regulon repressor / proline dehydrogenase / delta 1-pyrroline-5-carboxylate dehydrogenase: pruA.
- Pyruvate => L-Alanine. L-Alanine + NAD+ + H2O <=> Pyruvate + Ammonia + NADH + H+ (R00396, EC 1.4.1.1). Catalysed by alanine dehydrogenase: ald (ACE3JL_09095).
- L-Aspartate => Oxaloacetate. L-Aspartate + H2O + Oxygen <=> Oxaloacetate + Ammonia + Hydrogen peroxide (R00357, EC 1.4.3.16). Catalysed by L-aspartate oxidase: nadB (ACE3JL_01190).
- N6-(1,2-Dicarboxyethyl)-AMP => Fumarate. N6-(1,2-Dicarboxyethyl)-AMP <=> Fumarate + AMP (R01083, EC 4.3.2.2). Catalysed by adenylosuccinate lyase: purB (ACE3JL_21175).
- N-(L-Arginino)succinate => Fumarate. N-(L-Arginino)succinate <=> Fumarate + L-Arginine (R01086, EC 4.3.2.1). Catalysed by argininosuccinate lyase: argH (ACE3JL_02270).
